beta-Alanine metabolism in Mycobacterium haemophilum DSM 44634
Subsystem of KBase model GCF_000340435.2, a genome-scale metabolic model of Mycobacterium haemophilum DSM 44634. It holds 6 reactions and 25 genes.
The model file names no subsystems; reactions are grouped by the subsystem or pathway that their identifiers have in BiGG, VMH, KEGG or MetaCyc, so a group may be only a fragment of its pathway.

- NAD + CoA + 3-Oxopropanoate <=> NADH + CO2 + Acetyl-CoA in the cytosol. 3-Oxopropanoate:NAD+ oxidoreductase (decarboxylating, CoA-acetylating) (EC 1.2.1.18, 1.2.1.27), encoded by B586_RS03870.
- L-Alanine + 3-Oxopropanoate <=> Pyruvate + beta-Alanine in the cytosol. L-Alanine:3-oxopropanoate aminotransferase (EC 2.6.1.18), encoded by B586_RS04430.
- NADH + 2 H+ + beta-Alanine <=> H2O + NAD + 3-Aminopropanal in the cytosol. 3-aminopropanal:NAD+ oxidoreductase (EC 1.2.1.-, 1.2.1.19, 1.2.1.3), encoded by B586_RS01365 and B586_RS00930 and B586_RS17170 and B586_RS02630.
- ATP + beta-Alanine + Pantoate => PPi + AMP + 2 H+ + PAN in the cytosol. (R)-Pantoate:beta-alanine ligase (AMP-forming) (EC 6.3.2.1), encoded by B586_RS17960.
- 3-Hydroxypropanoyl-CoA <=> H2O + Acrylyl-CoA in the cytosol. 3-Hydroxypropionyl-CoA hydro-lyase (EC 4.2.1.116, 4.2.1.17), encoded by B586_RS01330 and B586_RS06475 and B586_RS18600 and B586_RS03305 and B586_RS03485 and B586_RS03475 and B586_RS02615 and B586_RS13665 and B586_RS19050 and B586_RS17295 and B586_RS17515 and B586_RS16250 and B586_RS09895 and B586_RS09110 and B586_RS01835 and B586_RS04280 and B586_RS07925.
- L-Aspartate + H+ => CO2 + beta-Alanine in the cytosol. L-aspartate 1-carboxy-lyase (beta-alanine-forming) (EC 4.1.1.11, 4.1.1.15), encoded by B586_RS17955.

Genes: B586_RS03870, B586_RS04430, B586_RS01330, B586_RS06475, B586_RS18600, B586_RS03305, B586_RS03485, B586_RS03475, B586_RS02615, B586_RS13665, B586_RS19050, B586_RS17295, B586_RS17515, B586_RS16250, B586_RS09895, B586_RS09110, B586_RS01835, B586_RS04280, B586_RS07925, B586_RS17955, B586_RS01365, B586_RS00930, B586_RS17170, B586_RS02630, B586_RS17960